Aminoacyl-tRNA biosynthesis in Homo sapiens
Subsystem of blankName (QuantitativeBiology/ai-hackathon-humangem), a genome-scale metabolic model of Homo sapiens. It holds 21 reactions and 21 genes.

reaction | equation | compartment | EC | gene rule | PMID
L-Tyrosine:tRNA(Tyr) ligase (AMP-forming) | ATP + tRNA(tyr) + tyrosine => AMP + L-tyrosyl-tRNA(tyr) + PPi | cytosol | 6.1.1.1 | YARS1 | -
L-Alanine:tRNA(Ala) ligase (AMP-forming) | alanine + ATP + tRNA(ala) => AMP + L-alanyl-tRNA(ala) + PPi | cytosol | 6.1.1.7 | AARS1 | -
L-Arginine:tRNA(Arg) ligase (AMP-forming) | arginine + ATP + tRNA(arg) => AMP + L-arginyl-tRNA(arg) + PPi | cytosol | 6.1.1.19 | RARS1 | -
L-Asparagine:tRNA(Asn) ligase (AMP-forming) | asparagine + ATP + tRNA(asn) => AMP + L-asparaginyl-tRNA(asn) + PPi | cytosol | 6.1.1.22 | NARS1 | -
L-Aspartate:tRNA(Asp) ligase (AMP-forming) | aspartate + ATP + tRNA(asp) => AMP + L-aspartyl-tRNA(asp) + PPi | cytosol | 6.1.1.12 | DARS1 | -
L-Cysteine:tRNA(Cys) ligase (AMP-forming) | ATP + cysteine + tRNA(cys) => AMP + L-cysteinyl-tRNA(cys) + PPi | cytosol | 6.1.1.16 | CARS1 | -
L-Glutamine:tRNA(Gln) ligase (AMP-forming) | ATP + glutamine + tRNA(gln) => AMP + L-glutaminyl-tRNA(gln) + PPi | cytosol | 6.1.1.18 | QARS1 | -
L-glutamate:tRNA(Glu) ligase (AMP-forming) | ATP + glutamate + tRNA(glu) => AMP + L-glutamyl-tRNA(glu) + PPi | cytosol | 6.1.1.17 | EPRS1 | -
glycine:tRNA(Gly) ligase (AMP-forming) | ATP + glycine + tRNA(gly) => AMP + glycyl-tRNA(gly) + PPi | cytosol | 6.1.1.14 | GARS1 | -
L-Histidine:tRNA(His) ligase (AMP-forming) | ATP + histidine + tRNA(his) => AMP + L-histidyl-tRNA(his) + PPi | cytosol | 6.1.1.21 | HARS1 | -
L-Isoleucine:tRNA(Ile) ligase (AMP-forming) | ATP + isoleucine + tRNA(ile) => AMP + L-isoleucyl-tRNA(ile) + PPi | cytosol | 6.1.1.5 | IARS1 | -
L-Leucine:tRNA(Leu) ligase (AMP-forming) | ATP + leucine + tRNA(leu) => AMP + L-leucyl-tRNA(leu) + PPi | cytosol | 6.1.1.4 | LARS1 | -
L-lysine:tRNALys ligase (AMP-forming) | ATP + lysine + tRNA(lys) => AMP + L-lysyl-tRNA(lys) + PPi | cytosol | 6.1.1.6 | KARS1 | -
L-Methionine:tRNAMet ligase (AMP-forming) | ATP + methionine + tRNA(met) => AMP + L-methionyl-tRNA(met) + PPi | cytosol | 6.1.1.10 | MARS1 | -
10-Formyltetrahydrofolate:L-methionyl-tRNA N-formyltransferase | 10-formyl-THF + L-methionyl-tRNA(met) => N-formylmethionyl-tRNA + THF | cytosol | 2.1.2.9 | MTFMT | -
L-Phenylalanine:tRNA(Ala) ligase (AMP-forming) | ATP + phenylalanine + tRNA(phe) => AMP + L-phenylalanyl-tRNA(phe) + PPi | cytosol | 6.1.1.20 | FARSB and FARSA | -
L-proline:tRNA(Pro) ligase (AMP-forming) | ATP + proline + tRNA(pro) => AMP + L-prolyl-tRNA(pro) + PPi | cytosol | 6.1.1.15 | EPRS1 | -
L-Serine:tRNA(Ser) ligase (AMP-forming) | ATP + serine + tRNA(ser) => AMP + L-seryl-tRNA(ser) + PPi | cytosol | 6.1.1.11 | SARS1 | -
L-Threonine:tRNA(Thr) ligase (AMP-forming) | ATP + threonine + tRNA(thr) => AMP + L-threonyl-tRNA(thr) + PPi | cytosol | 6.1.1.3 | TARS1 | -
L-Tryptophan -tRNA(Trp) ligase (AMP-forming) | ATP + tRNA(trp) + tryptophan => AMP + L-tryptophanyl-tRNA(trp) + PPi | cytosol | 6.1.1.2 | WARS1 | -
L-Valine:tRNAVal ligase (AMP-forming) | ATP + tRNA(val) + valine => AMP + L-valyl-tRNA(val) + PPi | cytosol | 6.1.1.9 | VARS1 | -

Genes: YARS1, AARS1, RARS1, NARS1, DARS1, CARS1, QARS1, EPRS1, GARS1, HARS1, IARS1, LARS1, KARS1, MARS1, MTFMT, FARSB, FARSA, SARS1, TARS1, WARS1, VARS1